Folate Metabolism in an organism or community that the file does not name
Subsystem of ModelinRefCondition_sl2a6o_c (bgoli/cbmpy-dev), a genome-scale metabolic model of an organism or community that the file does not name. It holds 12 reactions.
The model file names no subsystems; reactions are grouped by the subsystem or pathway that their identifiers have in BiGG, VMH, KEGG or MetaCyc, so a group may be only a fragment of its pathway.

1. 2-amino-4-hydroxy-6-hydroxymethyldihydropteridine diphosphokinase (HPPK)
   ATP + 2-Amino-4-hydroxy-6-hydroxymethyl-7,8-dihydropteridine -> H+ + AMP + 2-Amino-4-hydroxy-6-hydroxymethyl-7,8-dihydropteridine diphosphate  (cytosol)

2. dihydropteroate synthase (FOLD3), EC 2.5.1.15
   2-Amino-4-hydroxy-6-hydroxymethyl-7,8-dihydropteridine diphosphate + 4-Aminobenzoate -> Diphosphate + Dihydropteroate  (cytosol)

3. aminomethyltransferase (FOMETR)
   H+ + 5-Formyltetrahydrofolate <-> H2O + 5,10-Methenyltetrahydrofolate  (cytosol)

4. methenyltetrahydrofolate cyclohydrolase (MTHFC), EC 1.5.1.15, 3.5.4.9
   H2O + 5,10-Methenyltetrahydrofolate <-> H+ + 10-Formyltetrahydrofolate  (cytosol)

5. formyltetrahydrofolate deformylase (FTHFD), EC 3.5.1.10
   H2O + 10-Formyltetrahydrofolate -> H+ + 5,6,7,8-Tetrahydrofolate + Formate  (cytosol)

6. formate-tetrahydrofolate ligase (FTHFLi), EC 6.3.4.3
   ATP + 5,6,7,8-Tetrahydrofolate + Formate -> ADP + Phosphate + 10-Formyltetrahydrofolate  (cytosol)

7. Glycine Cleavage System (GLYCL), EC 1.4.4.2, 1.8.1.4, 2.1.2.10
   Nicotinamide adenine dinucleotide + 5,6,7,8-Tetrahydrofolate + Glycine -> Nicotinamide adenine dinucleotide - reduced + CO2 + Ammonium + 5,10-Methylenetetrahydrofolate  (cytosol)

8. 5,10-methylenetetrahydrofolate reductase (NADH) (MTHFR2), EC 1.5.1.20
   2 H+ + Nicotinamide adenine dinucleotide - reduced + 5,10-Methylenetetrahydrofolate -> Nicotinamide adenine dinucleotide + 5-Methyltetrahydrofolate  (cytosol)

9. methylenetetrahydrofolate dehydrogenase (NADP) (MTHFD), EC 1.5.1.5
   Nicotinamide adenine dinucleotide phosphate + 5,10-Methylenetetrahydrofolate -> Nicotinamide adenine dinucleotide phosphate - reduced + 5,10-Methenyltetrahydrofolate  (cytosol)

10. methylenetetrahydrofolate dehydrogenase (NAD) (MTHFD2i), EC 1.5.1.15
   Nicotinamide adenine dinucleotide + 5,10-Methylenetetrahydrofolate -> Nicotinamide adenine dinucleotide - reduced + 5,10-Methenyltetrahydrofolate  (cytosol)

11. Tetrahydrofolate_L-glutamate gamma-ligase (ADP-forming) (THFGLUS), EC 6.3.2.17
   ATP + L-Glutamate + 5,6,7,8-Tetrahydrofolate <-> ADP + H+ + Phosphate + Tetrahydrofolyl-[Glu](2)  (cytosol)

12. Glycolaldehyde dehydrogenase (GCALDD), EC 1.2.1.21
   Nicotinamide adenine dinucleotide + H2O + Glycolaldehyde -> 2 H+ + Nicotinamide adenine dinucleotide - reduced + Glycolate  (cytosol)